bin16_IDBA_re-assembly_contigs.fa_assembly.RAST.mdl (vicru93/Community-scale-metabolic-modelling-in-AD): Inorganic Ion Transport and Metabolism
Organism: an organism or community that the file does not name
13 reactions and 10 genes.
The model file names no subsystems; reactions are grouped by the subsystem or pathway that their identifiers have in BiGG, VMH, KEGG or MetaCyc, so a group may be only a fragment of its pathway.

1. Cadmium-translocating P-type ATPase, EC 3.6.3.3, 3.6.3.46
   H2O [cytosol] + ATP [cytosol] + Cd2+ [cytosol] → ADP [cytosol] + Phosphate [cytosol] + H+ [cytosol] + Cd2+ [extracellular space]
   Genes: bin16_IDBA_re-assembly_contigs.fa_assembly.RAST.CDS.627 and bin16_IDBA_re-assembly_contigs.fa_assembly.RAST.CDS.1603 and bin16_IDBA_re-assembly_contigs.fa_assembly.RAST.CDS.1168 and bin16_IDBA_re-assembly_contigs.fa_assembly.RAST.CDS.14

2. zinc transport via ABC system, EC 3.A.1.15.-, 7.2.2.s
   H2O [cytosol] + ATP [cytosol] + Zn2+ [extracellular space] → ADP [cytosol] + Phosphate [cytosol] + Zn2+ [cytosol] + H+ [cytosol]
   Genes: bin16_IDBA_re-assembly_contigs.fa_assembly.RAST.CDS.874_mRNA and bin16_IDBA_re-assembly_contigs.fa_assembly.RAST.CDS.872_mRNA and bin16_IDBA_re-assembly_contigs.fa_assembly.RAST.CDS.874 and bin16_IDBA_re-assembly_contigs.fa_assembly.RAST.CDS.872

3. Copper-transporting ATPase, EC 3.6.3.4, 3.6.3.-
   H2O [cytosol] + ATP [cytosol] + Cu2+ [cytosol] → ADP [cytosol] + Phosphate [cytosol] + Cu2+ [extracellular space] + H+ [cytosol]
   Genes: bin16_IDBA_re-assembly_contigs.fa_assembly.RAST.CDS.627 and bin16_IDBA_re-assembly_contigs.fa_assembly.RAST.CDS.1603 and bin16_IDBA_re-assembly_contigs.fa_assembly.RAST.CDS.1168 and bin16_IDBA_re-assembly_contigs.fa_assembly.RAST.CDS.14

4. magnesium transport in/out via permease (no H+), EC 1.A.35.-.-
   Mg [cytosol] ⇌ Mg [extracellular space]
   Genes: bin16_IDBA_re-assembly_contigs.fa_assembly.RAST.CDS.614_mRNA and bin16_IDBA_re-assembly_contigs.fa_assembly.RAST.CDS.614

5. cobalt (Co+2) transport via diffusion (extracellular to periplasm)
   Co2+ [cytosol] ⇌ Co2+ [extracellular space]
   Genes: bin16_IDBA_re-assembly_contigs.fa_assembly.RAST.CDS.614_mRNA and bin16_IDBA_re-assembly_contigs.fa_assembly.RAST.CDS.614

6. Mercury (Hg+2) ABC transporter (periplasm)
   H2O [cytosol] + ATP [cytosol] + Hg2+ [cytosol] → ADP [cytosol] + Phosphate [cytosol] + H+ [cytosol] + Hg2+ [extracellular space]
   Genes: bin16_IDBA_re-assembly_contigs.fa_assembly.RAST.CDS.627 and bin16_IDBA_re-assembly_contigs.fa_assembly.RAST.CDS.1603 and bin16_IDBA_re-assembly_contigs.fa_assembly.RAST.CDS.1168 and bin16_IDBA_re-assembly_contigs.fa_assembly.RAST.CDS.14

7. Ammonia transport via diffusion
   NH3 [extracellular space] ⇌ NH3 [cytosol]

8. ATP phosphohydrolase (ferric-ion-transporting), EC 3.6.3.30
   H2O [cytosol] + ATP [cytosol] + fe3 [extracellular space] → ADP [cytosol] + Phosphate [cytosol] + H+ [cytosol] + fe3 [cytosol]

9. O2 transport via diffusion
   O2 [extracellular space] → O2 [cytosol]

10. enterobactin Fe(III) binding (spontaneous)
   Enterobactin + fe3 ⇌ Fe-enterochlin  (extracellular space)

11. nitric oxide transport via diffusion (extracellular to periplasm)
   NO [cytosol] ⇌ NO [extracellular space]

12. nitrite transport in via proton symport, reversible
   H+ [extracellular space] + Nitrite [extracellular space] → Nitrite [cytosol] + H+ [cytosol]

13. Chloride/proton antiport
   H+ [cytosol] + 2 Cl- [extracellular space] → H+ [extracellular space] + 2 Cl- [cytosol]

Genes: bin16_IDBA_re-assembly_contigs.fa_assembly.RAST.CDS.627, bin16_IDBA_re-assembly_contigs.fa_assembly.RAST.CDS.1603, bin16_IDBA_re-assembly_contigs.fa_assembly.RAST.CDS.1168, bin16_IDBA_re-assembly_contigs.fa_assembly.RAST.CDS.14, bin16_IDBA_re-assembly_contigs.fa_assembly.RAST.CDS.874_mRNA, bin16_IDBA_re-assembly_contigs.fa_assembly.RAST.CDS.872_mRNA, bin16_IDBA_re-assembly_contigs.fa_assembly.RAST.CDS.874, bin16_IDBA_re-assembly_contigs.fa_assembly.RAST.CDS.872, bin16_IDBA_re-assembly_contigs.fa_assembly.RAST.CDS.614_mRNA, bin16_IDBA_re-assembly_contigs.fa_assembly.RAST.CDS.614